Thiamine metabolism in Verminephrobacter eiseniae (strain EF01-2)
Subsystem of Path2Models BMID000000141883, a genome-scale metabolic model of Verminephrobacter eiseniae (strain EF01-2). It holds 11 reactions and 11 genes.
The model assigns no subsystems; reactions are grouped by the KEGG pathway of their KEGG reaction, so a group may be only a fragment of its pathway. Arrows are two-way because the pipeline did not curate directions.

1. glycine oxidase (MNXR17317_i), EC 1.4.3.19
   2-iminoacetate ⇌ glycine  (intracellular)
   Genes: thiO [Veis_4314]

2. L-cysteine:[ThiI] sulfurtransferase (MNXR48815_i), EC 2.8.1.7
   L-cysteine zwitterion + [Enzyme]-cysteine ⇌ L-alanine zwitterion + [Enzyme]-S-sulfanylcysteine  (intracellular)
   Genes: VEIS_RS11625 [Veis_2373]

3. ATP:4-amino-2-methyl-5-phosphomethylpyrimidine phosphotransferase (MNXR55840_i), EC 2.7.4.7
   2-Methyl-4-amino-5-hydroxymethylpyrimidine diphosphate + ADP ⇌ ATP + 4-amino-2-methyl-5-phosphonatomethylpyrimidine(2-)  (intracellular)
   Genes: thiD [Veis_3023] or thiD [Veis_4315] or MetaCyc_GHY5_4363_MONOMER

4. ATP:4-amino-5-hydroxymethyl-2-methylpyrimidine 5-phosphotransferase (MNXR2985_i), EC 2.7.1.49
   H(+) + ADP + 4-amino-2-methyl-5-phosphonatomethylpyrimidine(2-) ⇌ ATP + 4-amino-5-hydroxymethyl-2-methylpyrimidine  (intracellular)
   Genes: thiD [Veis_3023] or thiD [Veis_4315] or MetaCyc_GHY5_4363_MONOMER

5. R03472 (MNXR15334_i)
   4-amino-5-hydroxymethyl-2-methylpyrimidine ⇌ 5-amino-1-(5-phosphonato-D-ribosyl)imidazol-3-ium  (intracellular)
   Genes: thiC [Veis_1523]

6. 2-methyl-4-amino-5-hydroxymethylpyrimidine-diphosphate:4-methyl-5-(2-phosphoethyl)-thiazole 2-methyl-4-aminopyridine-5-methenyltransferase (MNXR55960_i), EC 2.5.1.3
   H(+) + 2-Methyl-4-amino-5-hydroxymethylpyrimidine diphosphate + 4-methyl-5-(2-phosphonatooxyethyl)thiazole(2-) ⇌ diphosphate(3-) + thiamine(1+) monophosphate(2-)  (intracellular)
   Genes: VEIS_RS20840 [Veis_4311] or MetaCyc_GHY5_4359_MONOMER

7. ATP:thiamin-phosphate phosphotransferase (MNXR55959_i), EC 2.7.4.16
   ATP + thiamine(1+) monophosphate(2-) ⇌ ADP + Thiamine diphosphate  (intracellular)
   Genes: thiL [Veis_0583] or MetaCyc_GHY5_585_MONOMER

8. Thiamin diphosphate phosphohydrolase (MNXR55934_i), EC 3.6.1.15
   H2O + Thiamine diphosphate ⇌ H(+) + thiamine(1+) monophosphate(2-) + phosphate  (intracellular)
   Genes: thiL [Veis_0583]

9. 1-Deoxy-D-xylulose-5-phosphate pyruvate-lyase (carboxylating) (MNXR1819_i), EC 2.2.1.7
   H(+) + pyruvate + D-glyceraldehyde 3-phosphate ⇌ CO(2) + 1-deoxy-D-xylulose 5-phosphate(2-)  (intracellular)
   Genes: dxs [Veis_3283] or MetaCyc_GHY5_3323_MONOMER

10. 2-(2-carboxy-4-methylthiazol-5-yl)ethyl phosphate isomerase (MNXR19154_i), EC 5.3.99.10
   2-(2-carboxy-4-methylthiazol-5-yl)ethyl phosphate ⇌ (R,Z)- 2-(2-carboxy-4-methylthiazol-5(2H)-ylidene)ethyl phosphate  (intracellular)

11. ATP:4-methyl-5-(2-hydroxyethyl)-thiazole 2-phosphotransferase (MNXR2946_i), EC 2.7.1.50
   H(+) + ADP + 4-methyl-5-(2-phosphonatooxyethyl)thiazole(2-) ⇌ ATP + 5-(2-hydroxyethyl)-4-methylthiazole  (intracellular)
   Genes: MetaCyc_GHY5_4359_MONOMER

Genes: thiL, MetaCyc_GHY5_585_MONOMER, thiO, VEIS_RS11625, thiC, thiD, MetaCyc_GHY5_4363_MONOMER, VEIS_RS20840, MetaCyc_GHY5_4359_MONOMER, dxs, MetaCyc_GHY5_3323_MONOMER